De Novo Triacylglycerol Biosynthesis TG(20:3(8Z,11Z,14Z)/20:3(8Z,11Z,14Z)/22:1(13Z)) (SMP0091975, PW092996)

Organism: Rattus norvegicus
Category: Metabolite Pathway / Metabolic

Description:
A triglyceride (TG, triacylglycerol, TAG, or triacylglyceride) is an ester derived from glycerol and three fatty acids. Triglycerides are the main constituents of body fat in humans and other animals, as well as vegetable fat. They are also present in the blood to enable the bidirectional transference of adipose fat and blood glucose from the liver, and are a major component of human skin oils (Wikipedia). De novo biosynthesis of triglycerides is also known as the phosphatidic acid pathway, and it is mainly associated with the liver and adipose tissue. All membrane-localized enzymes are coloured dark green in the image. First, dihydroxyacetone phosphate (or glycerone phosphate) from glycolysis is used by the cytosolic enzyme glycerol-3-phosphate dehydrogenase [NAD(+)] to synthesize sn-glycerol 3-phosphate. Second, the mitochondrial outer membrane enzyme glycerol-3-phosphate acyltransferase esterifies an acyl-group to the sn-1 position of sn-glycerol 3-phosphate to form 1-acyl-sn-glycerol 3-phosphate (lysophosphatidic acid or LPA). The next three steps are localized to the endoplasmic reticulum membrane. The enzyme 1-acyl-sn-glycerol-3-phosphate acyltransferase converts LPA into phosphatidic acid (1,2-diacyl-sn-glycerol 3-phosphate) by esterifying an acyl-group to the sn-2 position of the glycerol backbone. Next, magnesium-dependent phosphatidate phosphatase catalyzes the conversion of phosphatidic acid into diacylglycerol. Last, the enzyme diacylglycerol O-acyltransferase synthesizes triacylglycerol from diacylglycerol and a fatty acyl-CoA.

Reactions and transport:
1. NADH + Dihydroxyacetone phosphate + Hydrogen Ion => NAD + Glycerol 3-phosphate; enzyme: Glycerol-3-phosphate dehydrogenase [NAD(+)], cytoplasmic (Gpd1l)
2. Dihomo-gamma-Linolenoyl-CoA + Glycerol 3-phosphate => Coenzyme A + LPA(20:3(8Z,11Z,14Z)/0:0); enzyme: Glycerol-3-phosphate acyltransferase 2, mitochondrial (Gpat2)
3. Transport: LPA(20:3(8Z,11Z,14Z)/0:0) [Mitochondrial Outer Membrane] => LPA(20:3(8Z,11Z,14Z)/0:0) [Endoplasmic Reticulum Membrane]
4. Dihomo-gamma-Linolenoyl-CoA + LPA(20:3(8Z,11Z,14Z)/0:0) => Coenzyme A + PA(20:3(8Z,11Z,14Z)/20:3(8Z,11Z,14Z)); enzyme: 1-acylglycerol-3-phosphate O-acyltransferase 1
5. Water + PA(20:3(8Z,11Z,14Z)/20:3(8Z,11Z,14Z)) => DG(20:3(8Z,11Z,14Z)/20:3(8Z,11Z,14Z)/0:0) + Phosphate; enzyme: Lipin 2
6. DG(20:3(8Z,11Z,14Z)/20:3(8Z,11Z,14Z)/0:0) + Erucoyl-CoA => Coenzyme A + TG(20:3(8Z,11Z,14Z)/20:3(8Z,11Z,14Z)/22:1(13Z)); enzyme: Diacylglycerol O-acyltransferase (Dgat1)

Linked pathways:
Glycolysis via Dihydroxyacetone phosphate

Proteins:
Glycerol-3-phosphate dehydrogenase [NAD(+)] (Gpd1l, D3ZAP9); Glycerol-3-phosphate acyltransferase 2, mitochondrial (Gpat2, D3ZI76); 1-acylglycerol-3-phosphate O-acyltransferase 1; Lipin 2; Diacylglycerol O-acyltransferase 1 (Dgat1, Q9ERM3)

Metabolites:
Coenzyme A; DG(20:3(8Z,11Z,14Z)/20:3(8Z,11Z,14Z)/0:0); Dihomo-gamma-Linolenoyl-CoA; Dihydroxyacetone phosphate; Erucoyl-CoA; Glycerol 3-phosphate; Hydrogen Ion; LPA(20:3(8Z,11Z,14Z)/0:0); NAD; NADH; PA(20:3(8Z,11Z,14Z)/20:3(8Z,11Z,14Z)); Phosphate; TG(20:3(8Z,11Z,14Z)/20:3(8Z,11Z,14Z)/22:1(13Z)); Water

References:
PMID 15057822, PMID 22673903